A KEGG organism pathway
Organism: Arthrobacter sp. ATCC 21022 (Prokaryotes > Bacteria > Actinomycetota > Paenarthrobacter)
Genes are placed on KEGG's reference pathway by orthology. The organism may not use every step.
Only part of this genome's gene assignments is listed here.

## Reaction sequence 1
1) L-Aspartate => Iminoaspartate. L-Aspartate + Oxygen <=> Iminoaspartate + Hydrogen peroxide (R00481, EC 1.4.3.16). Catalysed by L-aspartate oxidase: AUT26_12510. Alternatively: L-Aspartate + NAD+ <=> Iminoaspartate + NADH + H+ (R07410, EC 1.4.1.21). Catalysed by aspartate dehydrogenase: AUT26_09855. Alternatively: L-Aspartate + NADP+ <=> Iminoaspartate + NADPH + H+ (R07407, EC 1.4.1.21). Catalysed by aspartate dehydrogenase: AUT26_09855.
2) Iminoaspartate => Quinolinate. Quinolinate + 2 H2O + Orthophosphate <=> Iminoaspartate + Glycerone phosphate (R04292, EC 2.5.1.72). Catalysed by quinolinate synthase: AUT26_12515.
3) Quinolinate => Nicotinate D-ribonucleotide. Nicotinate D-ribonucleotide + Diphosphate + CO2 <=> Quinolinate + 5-Phospho-alpha-D-ribose 1-diphosphate (R03348, EC 2.4.2.19). Catalysed by nicotinate-nucleotide pyrophosphorylase (carboxylating): AUT26_12505.
4) Nicotinate D-ribonucleotide <=> Deamino-NAD+. ATP + Nicotinate D-ribonucleotide <=> Diphosphate + Deamino-NAD+ (R03005, EC 2.7.7.18). Catalysed by nicotinate-nucleotide adenylyltransferase: AUT26_11670.
5) Deamino-NAD+ => NAD+. ATP + Deamino-NAD+ + Ammonia <=> AMP + Diphosphate + NAD+ (R00189, EC 6.3.1.5). Catalysed by NAD+ synthase: AUT26_02205.

## Further reactions
- Maleamate => Maleic acid. Maleic acid + Ammonia <=> Maleamate + H2O (R03540, EC 3.5.1.107). Catalysed by maleamate amidohydrolase: AUT26_19550.
- Maleic acid <=> Fumarate (R01087, EC 5.2.1.1). Catalysed by maleate isomerase: AUT26_18910, AUT26_19440.
- Blue pigment => 3,3'-Bipyridine-2,2',5,5',6,6'-hexol. 3,3'-Bipyridine-2,2',5,5',6,6'-hexol + NAD+ <=> Blue pigment + NADH + H+ (R10131, EC 1.1.1.328). Catalysed by nicotine blue oxidoreductase: AUT26_16235.
- Blue pigment => 3,3'-Bipyridine-2,2',5,5',6,6'-hexol. 3,3'-Bipyridine-2,2',5,5',6,6'-hexol + NADP+ <=> Blue pigment + NADPH + H+ (R10132, EC 1.1.1.328). Catalysed by nicotine blue oxidoreductase: AUT26_16235.
- Succinate semialdehyde => Succinate. Succinate semialdehyde + NAD+ + H2O <=> Succinate + NADH + H+ (R00713, EC 1.2.1.16, 1.2.1.24). Catalysed by succinate-semialdehyde dehydrogenase / glutarate-semialdehyde dehydrogenase: AUT26_01425, AUT26_05840, AUT26_08535, AUT26_09215, AUT26_09650, AUT26_19220; succinate-semialdehyde dehydrogenase: AUT26_08405.
- Succinate semialdehyde => Succinate. Succinate semialdehyde + NADP+ + H2O <=> Succinate + NADPH + H+ (R00714, EC 1.2.1.16, 1.2.1.79). Catalysed by succinate-semialdehyde dehydrogenase / glutarate-semialdehyde dehydrogenase: AUT26_01425, AUT26_05840, AUT26_08535, AUT26_09215, AUT26_09650, AUT26_19220; succinate-semialdehyde dehydrogenase: AUT26_08405.
- Nicotinate D-ribonucleotide <=> Nicotinate. Nicotinate D-ribonucleotide + Diphosphate + ADP + Orthophosphate <=> Nicotinate + 5-Phospho-alpha-D-ribose 1-diphosphate + ATP + H2O + H+ (R01724, EC 6.3.4.21). Catalysed by nicotinate phosphoribosyltransferase: AUT26_12670.
- Nicotinate D-ribonucleotide => Nicotinate D-ribonucleoside. Nicotinate D-ribonucleotide + H2O <=> Nicotinate D-ribonucleoside + Orthophosphate (R03346, EC 3.1.3.5). Catalysed by 5'-nucleotidase: AUT26_02530.
- Nicotinate D-ribonucleoside <=> Nicotinate. Nicotinate D-ribonucleoside + Orthophosphate <=> Nicotinate + alpha-D-Ribose 1-phosphate + H+ (R02295, EC 2.4.2.1). Catalysed by purine-nucleoside phosphorylase: AUT26_06120.
- Deamino-NAD+ => Nicotinate D-ribonucleotide. Deamino-NAD+ + H2O <=> AMP + Nicotinate D-ribonucleotide (R03004, EC 3.6.1.22). Catalysed by NAD+ diphosphatase: AUT26_13490.
- Nicotinamide => Nicotinate. Nicotinamide + H2O <=> Nicotinate + Ammonia (R01268, EC 3.5.1.19). Catalysed by nicotinamidase/pyrazinamidase: AUT26_12675.
- NAD+ => Nicotinamide D-ribonucleotide. NAD+ + H2O <=> AMP + Nicotinamide D-ribonucleotide (R00103, EC 3.6.1.22). Catalysed by NAD+ diphosphatase: AUT26_13490.
- Nicotinamide D-ribonucleotide <=> NAD+. ATP + Nicotinamide D-ribonucleotide <=> Diphosphate + NAD+ (R00137, EC 2.7.7.18). Catalysed by nicotinate-nucleotide adenylyltransferase: AUT26_11670.
- NAD+ => NADP+. ATP + NAD+ <=> ADP + NADP+ (R00104, EC 2.7.1.23). Catalysed by NAD+ kinase: AUT26_07250.
- NAD+ <=> NADP+. NADPH + NAD+ + H+ <=> NADP+ + NADH + H+ (R13176, EC 7.1.1.1). Catalysed by proton-translocating NAD(P)+ transhydrogenase subunit alpha: AUT26_19000, AUT26_19005; proton-translocating NAD(P)+ transhydrogenase subunit beta: AUT26_18995.
- Nicotinamide D-ribonucleotide => Nicotinate D-ribonucleotide. Nicotinamide D-ribonucleotide + H2O <=> Nicotinate D-ribonucleotide + Ammonia (R02322, EC 3.5.1.42). Catalysed by nicotinamide-nucleotide amidase: AUT26_06975.
- Nicotinamide D-ribonucleotide => Nicotinamide-beta-riboside. Nicotinamide D-ribonucleotide + H2O <=> Nicotinamide-beta-riboside + Orthophosphate (R02323, EC 3.1.3.5). Catalysed by 5'-nucleotidase: AUT26_02530.
- Nicotinamide-beta-riboside <=> Nicotinamide. Nicotinamide-beta-riboside + Orthophosphate <=> Nicotinamide + alpha-D-Ribose 1-phosphate (R02294, EC 2.4.2.1). Catalysed by purine-nucleoside phosphorylase: AUT26_06120.

The pathway described above: Nicotinate and nicotinamide metabolism - Arthrobacter sp. ATCC 21022
KEGG pathway arz00760
Class: Metabolism > Metabolism of cofactors and vitamins

## Modules complete in this genome
- NAD biosynthesis, aspartate => quinolinate => NAD (M00115)
